KBase model GCF_000010425.1: Streptomycin biosynthesis
Organism: Bifidobacterium adolescentis ATCC 15703
5 reactions and 5 genes.
The model file names no subsystems; reactions are grouped by the subsystem or pathway that their identifiers have in BiGG, VMH, KEGG or MetaCyc, so a group may be only a fragment of its pathway.

reaction | equation | compartment | EC | gene rule | PMID
dTTP:alpha-D-glucose-1-phosphate thymidylyltransferase | Glucose-1-phosphate + TTP <=> PPi + dTDPglucose | cytosol | 2.7.7.24 | rfbA | -
dTDPglucose 4,6-hydro-lyase | dTDPglucose => H2O + dTDP-4-oxo-6-deoxy-D-glucose | cytosol | 4.2.1.46 | rfbB and rfbB | -
dTDP-4-dehydro-6-deoxy-D-glucose 3,5-epimerase | dTDP-4-oxo-6-deoxy-D-glucose <=> dTDP-4-oxo-L-rhamnose | cytosol | 5.1.3.13 | BAD_RS07905 | -
dTDP-6-deoxy-L-mannose:NADP+ 4-oxidoreductase | NADP + dTDP-rhamnose <=> NADPH + H+ + dTDP-4-oxo-L-rhamnose | cytosol | 1.1.1.133 | BAD_RS00820 | -
1D-myo-Inositol 3-phosphate phosphohydrolase | H2O + Inositol 3-phosphate => Phosphate + L-Inositol | cytosol | 3.1.3.25 | BAD_RS02920 | -

Genes: BAD_RS07905, rfbB, rfbA, BAD_RS02920, BAD_RS00820